De Novo Triacylglycerol Biosynthesis TG(18:1(11Z)/22:1(13Z)/22:5(7Z,10Z,13Z,16Z,19Z)) (SMP0075094, PW076110)

Organism: Bos taurus
Category: Metabolic

Steps
1. NADH + Dihydroxyacetone phosphate + Hydrogen Ion => NAD + Glycerol 3-phosphate; catalyst: Glycerol-3-phosphate dehydrogenase [NAD(+)], cytoplasmic (GPD1)
2. Glycerol 3-phosphate + cis-Vaccenoyl-CoA => Coenzyme A + LPA(18:1(11Z)/0:0); catalyst: Dihydroxyacetone phosphate acyltransferase (GNPAT)
3. Transport: LPA(18:1(11Z)/0:0) [Mitochondrial Outer Membrane] => LPA(18:1(11Z)/0:0) [Endoplasmic Reticulum Membrane]
4. LPA(18:1(11Z)/0:0) + Erucoyl-CoA => Coenzyme A + PA(18:1(11Z)/22:1(13Z)); catalyst: 1-acyl-sn-glycerol-3-phosphate acyltransferase alpha (AGPAT1)
5. Water + PA(18:1(11Z)/22:1(13Z)) => DG(18:1(11Z)/22:1(13Z)/0:0) + Phosphate; catalyst: Lipin 1 (LPIN1)
6. Clupanodonoyl-CoA + DG(18:1(11Z)/22:1(13Z)/0:0) => Coenzyme A + TG(18:1(11Z)/22:1(13Z)/22:5(7Z,10Z,13Z,16Z,19Z)); catalyst: Diacylglycerol O-acyltransferase 1 (DGAT1)

Linked pathways
Glycolysis via Dihydroxyacetone phosphate

Proteins
Glycerol-3-phosphate dehydrogenase [NAD(+)], cytoplasmic (GPD1, Q5EA88); Dihydroxyacetone phosphate acyltransferase (GNPAT, A4IF87); Lipin 1 (LPIN1, E1BPE8); Diacylglycerol O-acyltransferase 1 (DGAT1, Q8MK44); 1-acyl-sn-glycerol-3-phosphate acyltransferase alpha (AGPAT1, Q95JH2)

Metabolites
Clupanodonoyl-CoA; Coenzyme A; DG(18:1(11Z)/22:1(13Z)/0:0); Dihydroxyacetone phosphate; Erucoyl-CoA; Glycerol 3-phosphate; Hydrogen Ion; LPA(18:1(11Z)/0:0); NAD; NADH; PA(18:1(11Z)/22:1(13Z)); Phosphate; TG(18:1(11Z)/22:1(13Z)/22:5(7Z,10Z,13Z,16Z,19Z)); Water; cis-Vaccenoyl-CoA

Description
A triglyceride (TG, triacylglycerol, TAG, or triacylglyceride) is an ester derived from glycerol and three fatty acids. Triglycerides are the main constituents of body fat in humans and other animals, as well as vegetable fat. They are also present in the blood to enable the bidirectional transference of adipose fat and blood glucose from the liver, and are a major component of human skin oils (Wikipedia). De novo biosynthesis of triglycerides is also known as the phosphatidic acid pathway, and it is mainly associated with the liver and adipose tissue. All membrane-localized enzymes are coloured dark green in the image. First, dihydroxyacetone phosphate (or glycerone phosphate) from glycolysis is used by the cytosolic enzyme glycerol-3-phosphate dehydrogenase [NAD(+)] to synthesize sn-glycerol 3-phosphate. Second, the mitochondrial outer membrane enzyme glycerol-3-phosphate acyltransferase esterifies an acyl-group to the sn-1 position of sn-glycerol 3-phosphate to form 1-acyl-sn-glycerol 3-phosphate (lysophosphatidic acid or LPA). The next three steps are localized to the endoplasmic reticulum membrane. The enzyme 1-acyl-sn-glycerol-3-phosphate acyltransferase converts LPA into phosphatidic acid (1,2-diacyl-sn-glycerol 3-phosphate) by esterifying an acyl-group to the sn-2 position of the glycerol backbone. Next, magnesium-dependent phosphatidate phosphatase catalyzes the conversion of phosphatidic acid into diacylglycerol. Last, the enzyme diacylglycerol O-acyltransferase synthesizes triacylglycerol from diacylglycerol and a fatty acyl-CoA.